One subsystem of iCHO3K_cho_generic (LewisLabUCSD/iCHO3K), a genome-scale metabolic model of an organism or community that the file does not name: 15 reactions and 29 genes.

1. Aminobutyraldehyde dehydrogenase (mitochondrial), EC 1.2.1.-, 1.2.1.19, 1.2.1.3
   h2o + nicotinamide adenine dinucleotide + 4-aminobutanal -> 2 proton + nicotinamide adenine dinucleotide - reduced + 4-aminobutanoate  (mitochondrion)
   Genes: 100772225

2. aspartate 1-decarboxylase, EC 4.1.1.11, 4.1.1.15
   l-aspartate(1-) + proton -> co2 + beta-alanine  (cytosol)
   Genes: 100765882 or 100757642

3. carnosine synthase
   atp c10h12n5o13p3 + beta-alanine + l-histidine -> proton + phosphate + adp c10h12n5o10p2 + l-carnosine  (cytosol)
   Genes: 100765077

4. Nalpha-(beta-alanyl)-L-histidine hydrolase IR
   h2o + l-carnosine -> beta-alanine + l-histidine  (cytosol)
   Genes: 100761203 or 100760626

5. carnosine synthase
   atp c10h12n5o13p3 + beta-alanine + l-histidine -> amp c10h12n5o7p + proton + diphosphate + l-carnosine  (cytosol)
   Genes: 100765077

6. beta-Aminopropion aldehyde:NAD+ oxidoreductase (m)
   h2o + nicotinamide adenine dinucleotide + beta-aminopropion aldehyde -> 2 proton + nicotinamide adenine dinucleotide - reduced + beta-alanine  (mitochondrion)
   Genes: 100764994 or 100772225 or 100765516

7. 3-Aminopropanoate:2-oxoglutarate aminotransferase (m), EC 2.6.1.19, 2.6.1.55
   2-oxoglutarate + beta-alanine <-> l-glutamate(1-) + malonate semialdehyde  (mitochondrion)
   Genes: 100765485

8. Propenoyl-CoA hydrolase (m), EC 4.2.1.116, 4.2.1.17
   h2o + acryloyl-coa(4-) -> 3-hydroxypropionyl-coa  (mitochondrion)
   Genes: 100754654 or (100757947 and 100758239) or 100774025 or 100754698

9. 3-hydroxyisobutyryl-Coenzyme A hydrolase (mitochondrial), EC 3.1.2.4
   h2o + 3-hydroxypropionyl-coa -> coenzyme a + proton + 3-hydroxypropanoate  (mitochondrion)
   Genes: 100759780

10. Propenoyl-CoA hydrolase (x), EC 4.2.1.116, 4.2.1.17
   h2o + acryloyl-coa(4-) -> 3-hydroxypropanoyl-coa(4-)  (peroxisome)
   Genes: 100754698 or 103161104 or 100768055

11. Spermidine:(acceptor) oxidoreductase
   h2o + o2 + spermidine -> hydrogen peroxide + 4-aminobutanal + 1 3 diaminopropane c3h12n2  (cytosol)
   Genes: 100763379

12. 1,3-Diaminopropane:oxygen oxidoreductase (deaminating)
   h2o + o2 + 1 3 diaminopropane c3h12n2 -> ammonium + hydrogen peroxide + beta-aminopropion aldehyde  (cytosol)
   Genes: 100762926 or 100771382 or 100762635 or 100763954

13. beta-Aminopropion aldehyde:NAD+ oxidoreductase
   h2o + nicotinamide adenine dinucleotide + beta-aminopropion aldehyde -> 2 proton + nicotinamide adenine dinucleotide - reduced + beta-alanine  (cytosol)
   Genes: 100757658 or 100756509 or 100758951 or 100765516 or 100772304 or 100761706

14. Aminobutyraldehyde dehydrogenase, EC 1.2.1.-, 1.2.1.19, 1.2.1.3
   h2o + nicotinamide adenine dinucleotide + 4-aminobutanal -> 2 proton + nicotinamide adenine dinucleotide - reduced + 4-aminobutanoate  (cytosol)
   Genes: 100758951 or 100761706 or 100768367 or 100768654

15. alpha-Aminobutyryl histidine hydrolase, EC 3.4.13.18, 3.4.13.20, 3.4.13.3
   h2o + homocarnosine -> 4-aminobutanoate + l-histidine  (cytosol)
   Genes: 100761203

Subsystem: BETA-ALANINE METABOLISM